Path2Models BMID000000140877: D-Alanine metabolism
Organism: Legionella pneumophila subsp. pneumophila (strain Philadelphia 1 / ATCC 33152 / DSM 7513)
3 reactions and 3 genes.
The model assigns no subsystems; reactions are grouped by the KEGG pathway of their KEGG reaction, so a group may be only a fragment of its pathway. Arrows are two-way because the pipeline did not curate directions.

1. D-alanine:D-alanine ligase (ADP-forming) (MNXR614_i), EC 6.3.2.4
   H(+) + D-alanyl-D-alanine + ADP + phosphate ⇌ 2 D-alanine zwitterion + ATP  (intracellular)
   Genes: lpg2612
   KEGG R01150

2. D-Alanine:2-oxoglutarate aminotransferase (MNXR629_i), EC 2.6.1.21
   pyruvate + D-glutamate ⇌ D-alanine zwitterion + 2-oxoglutarate  (intracellular)
   Genes: lpg1510
   KEGG R01148

3. alanine racemase (MNXR626_i), EC 5.1.1.1
   D-alanine zwitterion ⇌ L-alanine zwitterion  (intracellular)
   Genes: lpg0739
   KEGG R00401